tea aroma glycosidic precursor bioactivation in Coprobacillus cateniformis
Subsystem of Generated by homology with MetaCyc database (JunGeng/Microbiota-D3), a genome-scale metabolic model of Coprobacillus cateniformis. It holds 6 reactions and 1 gene.

reaction | equation | compartment | EC | gene rule | PMID
linalyl 6-O-alpha-L-arabinopyranosyl-beta-D-glucopyranoside glucosidase (Yabukita) | linalyl 6-O-alpha-L-arabinopyranosyl- beta-D-glucopyranoside + H2O => (RS)-linalool + vicianose | system | 3.2.1.149 | HMPREF0273_RS0108065 [WP_008787251.1] | -
benzyl 6-O-beta-D-apiofuranosyl-beta-D-glucopyranoside glucosidase (Assam);benzyl 6-O-beta-L-apiofuranosyl-beta-D-glucopyranoside glucosidase (Yabukita) | benzyl 6-O-beta-D-apiofuranosyl-beta-D-glucopyranoside + H2O => benzyl alcohol + beta-D-apiofuranosyl-(1->6)-D-glucose | system | 3.2.1.149 | HMPREF0273_RS0108065 [WP_008787251.1] | -
2-phenylethyl 6-O-beta-D-xylopyranosyl-beta-D-glucopyranoside glucosidase (Yabukita) | 2-phenylethyl 6-O-beta-D-xylopyranosyl-beta-D-glucopyranoside + H2O => primeverose + 2-phenylethanol | system | 3.2.1.149 | HMPREF0273_RS0108065 [WP_008787251.1] | -
benzyl alcohol 6-O-beta-D-xylopyranosyl-beta-D-glucopyranoside glucosidase (Yabukita);benzyl alcohol 6-O-beta-D-xylopyranosyl-beta-D-glucopyranoside glucosidase (Assam) | benzyl alcohol 6-O-beta-D-xylopyranosyl-beta-D-glucopyranoside + H2O => primeverose + benzyl alcohol | system | 3.2.1.149 | HMPREF0273_RS0108065 [WP_008787251.1] | -
linalyll 6-O-beta-D-xylopyranosyl-beta-D-glucopyranoside glucosidase (Shuixian);linalyl 6-O-beta-D-xylopyranosyl-beta-D-glucopyranoside glucosidase (Assam);linalyl 6-O-beta-D-xylopyranosyl-beta-D-glucopyranoside glucosidase (Yabukita) | linalyl 6-O-beta-D-xylopyranosyl-beta-D-glucopyranoside + H2O => primeverose + (RS)-linalool | system | 3.2.1.149 | HMPREF0273_RS0108065 [WP_008787251.1] | -
geranyl 6-O-beta-D-xylopyranosyl-beta-D-glucopyranoside glucosidase (Yabukita);geranyl 6-O-beta-D-xylopyranosyl-beta-D-glucopyranoside glucosidase (Shuixian) | geranyl 6-O-beta-D-xylopyranosyl-beta-D-glucopyranoside + H2O => primeverose + geraniol | system | 3.2.1.149 | HMPREF0273_RS0108065 [WP_008787251.1] | -